One subsystem of merged_model_2293 (alyamahmoud/coinfection_modeling), a genome-scale metabolic model of an organism or community that the file does not name: 9 reactions and 10 genes.

1. L-asparaginase, EC 3.5.1.1
   L-Asparagine + H2O -> L-Aspartate + Ammonium  (p vch)
   Genes: VC1995

2. alanine racemase, EC 5.1.1.1
   L-Alanine <-> D-Alanine  (c vch)
   Genes: (VC1312 or VC0372) or (VC1312 or VC0372)

3. D-Amino acid dehydrogenase, EC 1.4.99.1
   D-Alanine + FAD + H2O -> FADH2 + Ammonium + Pyruvate  (c vch)
   Genes: VC0786

4. L-alanine transaminase, EC 2.6.1.2
   L-Glutamate + Pyruvate -> 2-Oxoglutarate + L-Alanine  (c vch)
   Genes: VC1977

5. aspartate transaminase, EC 2.6.1.1
   2-Oxoglutarate + L-Aspartate <-> L-Glutamate + Oxaloacetate  (c vch)
   Genes: VCA0513

6. Valine-pyruvate aminotransferase
   3-Methyl-2-oxobutanoate + L-Alanine -> Pyruvate + L-Valine  (c vch)
   Genes: VC0019 Closed in the default model.

7. L-asparaginase, EC 3.5.1.1
   L-Asparagine + H2O -> L-Aspartate + Ammonium  (c vch)
   Genes: VC1995 or VC2603

8. asparagine synthase (glutamine-hydrolysing), EC 6.3.5.4
   L-Aspartate + ATP + L-Glutamine + H2O -> AMP + L-Asparagine + L-Glutamate + H+ + Diphosphate  (c vch)
   Genes: VC0991

9. L-aspartase, EC 4.3.1.1
   L-Aspartate -> Fumarate + Ammonium  (c vch)
   Genes: VC2698

Subsystem: Alanine and Aspartate Metabolism